Penicillium chrysogenum genome-scale model (SysBioChalmers/RAVEN): Fatty acid biosynthesis
Organism: Penicillium chrysogenum
8 reactions and 7 genes.

- crotonoyl-CoA + FADH2 -> butyryl-CoA + FAD in the mitochondria. butanoyl-CoA:oxygen 2-oxidoreductase (EC 1.3.99.2), encoded by Pc16g13490. the co-factors were in the opposite order in template model. Not correct. Not certain about reversibility
- ATP + CO2 + H2O + holo-[carboxylase] -> ADP + carboxybiotin-carboxyl-carrier protein + phosphate in the cytosol. biotin-carboxyl-carrier-protein:carbon-dioxide ligase (ADP-forming) (EC 6.3.4.14), encoded by Pc13g03920. putative gene assignment. Uses HCO3 in KEGG.
- NADH + O2 + stearoyl-[acp] -> 2 H2O + NAD(+) + octadecenoyl-[acp] in the cytosol. stearoyl-CoA 9-desaturase (EC 1.14.19.1), encoded by Pc20g01400 or Pc13g14370. uses another co-factor in kegg
- NADH + O2 + octadecenoyl-[acp] -> 2 H2O + NAD(+) + octadecadienoyl-[acp] in the cytosol. oleate delta-12 desaturase (EC 1.14.19.3), encoded by Pc12g03490 or Pc13g13170 or Pc22g24730.
- NADH + O2 + octadecadienoyl-[acp] -> 2 H2O + NAD(+) + octadecatrienoyl-[acp] in the cytosol. stearoyl-CoA 15-desaturase (EC 1.14.19.-), encoded by Pc13g13170. no gene in original model. Can't find any evidence. BLAST can't distinguish between delta12 and delta15. Include for connectivity
- heptadecanoyl-[acp] + NADH + O2 -> 2 H2O + heptadecenoyl-[acp] + NAD(+) in the cytosol. stearoyl-CoA 9-desaturase (EC 1.14.19.1), encoded by Pc20g01400 or Pc13g14370. uses another co-factor in kegg
- NADH + O2 + palmitoyl-[acp] -> 2 H2O + hexadecenoyl-[acp] + NAD(+) in the cytosol. stearoyl-CoA 9-desaturase (EC 1.14.19.1), encoded by Pc20g01400 or Pc13g14370. uses another co-factor in kegg
- hexadecenoyl-[acp] + NADH + O2 -> 2 H2O + hexadecadienoyl-[acp] + NAD(+) in the cytosol. oleate delta-12 desaturase (EC 1.14.19.3), encoded by Pc12g03490 or Pc13g13170 or Pc22g24730.

Genes: Pc16g13490, Pc13g03920, Pc20g01400, Pc13g14370, Pc12g03490, Pc13g13170, Pc22g24730